De Novo Triacylglycerol Biosynthesis TG(24:1(15Z)/18:1(11Z)/22:4(7Z,10Z,13Z,16Z)) (SMP0023899, PW024774)

Organism: Homo sapiens
Category: Metabolite Pathway / Metabolic

Summary:
A triglyceride (TG, triacylglycerol, TAG, or triacylglyceride) is an ester derived from glycerol and three fatty acids. Triglycerides are the main constituents of body fat in humans and other animals, as well as vegetable fat. They are also present in the blood to enable the bidirectional transference of adipose fat and blood glucose from the liver, and are a major component of human skin oils. (Wikipedia) De novo biosynthesis of triglycerides is also known as the phosphatidic acid pathway, and it is mainly associated with the liver and adipose tissue. All membrane-localized enzymes are coloured dark green in the image. First, dihydroxyacetone phosphate (or glycerone phosphate) from glycolysis is used by the cytosolic enzyme glycerol-3-phosphate dehydrogenase [NAD(+)] to synthesize sn-glycerol 3-phosphate. Second, the mitochondrial outer membrane enzyme glycerol-3-phosphate acyltransferase esterifies an acyl-group to the sn-1 position of sn-glycerol 3-phosphate to form 1-acyl-sn-glycerol 3-phosphate (lysophosphatidic acid or LPA). The next three steps are localized to the endoplasmic reticulum membrane. The enzyme 1-acyl-sn-glycerol-3-phosphate acyltransferase converts LPA into phosphatidic acid (1,2-diacyl-sn-glycerol 3-phosphate) by esterifying an acyl-group to the sn-2 position of the glycerol backbone. Next, magnesium-dependent phosphatidate phosphatase catalyzes the conversion of phosphatidic acid into diacylglycerol. Last, the enzyme diacylglycerol O-acyltransferase synthesizes triacylglycerol from diacylglycerol and a fatty acyl-CoA.

Reactions and transport:
1. NADH + Dihydroxyacetone phosphate + Hydrogen Ion => NAD + Glycerol 3-phosphate; enzyme: Glycerol-3-phosphate dehydrogenase [NAD(+)], cytoplasmic (GPD1)
2. Nervonoyl-CoA + Glycerol 3-phosphate => Coenzyme A + LPA(24:1(15Z)/0:0); enzyme: Glycerol-3-phosphate acyltransferase 1, mitochondrial (GPAM)
3. LPA(24:1(15Z)/0:0) + cis-Vaccenoyl-CoA => Coenzyme A + PA(24:1(15Z)/18:1(11Z)); enzyme: 1-acyl-sn-glycerol-3-phosphate acyltransferase alpha (AGPAT1)
4. Water + PA(24:1(15Z)/18:1(11Z)) => Phosphate + DG(24:1(15Z)/18:1(11Z)/0:0); enzyme: Phosphatidate phosphatase LPIN1 (LPIN1)
5. Adrenoyl-CoA + DG(24:1(15Z)/18:1(11Z)/0:0) => Coenzyme A + TG(24:1(15Z)/18:1(11Z)/22:4(7Z,10Z,13Z,16Z)); enzyme: Diacylglycerol O-acyltransferase 1 (DGAT1)

Linked pathways:
Glycolysis via Dihydroxyacetone phosphate

Proteins:
Glycerol-3-phosphate acyltransferase 1, mitochondrial (GPAM, Q9HCL2); Glycerol-3-phosphate dehydrogenase [NAD(+)], cytoplasmic (GPD1, P21695); 1-acyl-sn-glycerol-3-phosphate acyltransferase alpha (AGPAT1, Q99943); Diacylglycerol O-acyltransferase 1 (DGAT1, O75907); Phosphatidate phosphatase LPIN1 (LPIN1, Q14693)

Metabolites:
Adrenoyl-CoA; Coenzyme A; DG(24:1(15Z)/18:1(11Z)/0:0); Dihydroxyacetone phosphate; Glycerol 3-phosphate; Hydrogen Ion; LPA(24:1(15Z)/0:0); NAD; NADH; Nervonoyl-CoA; PA(24:1(15Z)/18:1(11Z)); Phosphate; TG(24:1(15Z)/18:1(11Z)/22:4(7Z,10Z,13Z,16Z)); Water; cis-Vaccenoyl-CoA

References:
PMID 18238778, PMID 21873652, PMID 16214399, PMID 8944226, PMID 24549054, PMID 7772607, PMID 14702039, PMID 17974005